TCA cycle;Carbon fixation;CO2 fixation in Chlamydomonas reinhardtii
Subsystem of iCre1355_hetero (FarukEfe/McMasterU-iGEM-2025-Modelling), a genome-scale metabolic model of Chlamydomonas reinhardtii. It holds 4 reactions and 5 genes.

1. malate dehydrogenase, flagellar, EC 1.1.1.299, 1.1.1.37
   H+ + NADH + Oxaloacetate <=> L-Malate + NAD+  (flagellum)
   Genes: Cre12.g483950.t1.2

2. malate dehydrogenase, chloroplast, EC 1.1.1.299, 1.1.1.37
   H+ + NADH + Oxaloacetate <=> L-Malate + NAD+  (chloroplast)
   Genes: Cre03.g194850.t1.2 or Cre09.g410700.t1.2

3. malate dehydrogenase, mitochondrial, EC 1.1.1.299, 1.1.1.37
   H+ + NADH + Oxaloacetate <=> L-Malate + NAD+  (mitochondria)
   Genes: Cre02.g145800.t1.2

4. malate dehydrogenase (NAD)
   H+ + NADH + Oxaloacetate <=> L-Malate + NAD+  (glyoxysome)
   Genes: Cre10.g423250.t1.2

Genes: Cre12.g483950.t1.2, Cre03.g194850.t1.2, Cre09.g410700.t1.2, Cre02.g145800.t1.2, Cre10.g423250.t1.2